One subsystem of Streptococcus_criceti_MAG_01__testmultiplegenomes_RAST_fbamodel_SEED_model (TheMEMOLab/SalmonMicrobialGenomeAtlas_SMGA), a genome-scale metabolic model of Streptococcus criceti: 10 reactions and 13 genes.
The model file names no subsystems; reactions are grouped by the subsystem or pathway that their identifiers have in BiGG, VMH, KEGG or MetaCyc, so a group may be only a fragment of its pathway.

1. 6-Phospho-D-glucono-1,5-lactone lactonohydrolase, EC 3.1.1.31
   H2O + 6-phospho-D-glucono-1-5-lactone => H+ + 6-Phospho-D-gluconate  (cytosol_0)
   Genes: Streptococcus_criceti_MAG_01__testmultiplegenomes.RAST.CDS.1333

2. 2-Deoxy-D-ribose 1-phosphate 1,5-phosphomutase, EC 5.4.2.7
   deoxyribose-1-phosphate <=> deoxyribose-5-phosphate  (cytosol_0)
   Genes: Streptococcus_criceti_MAG_01__testmultiplegenomes.RAST.CDS.1955

3. 2 deoxy D ribose 5 phosphate acetaldehyde lyase D glyceraldehyde 3 phosphate forming, EC 4.1.2.4
   deoxyribose-5-phosphate <=> Acetaldehyde + Glyceraldehyde3-phosphate  (cytosol_0)
   Genes: Streptococcus_criceti_MAG_01__testmultiplegenomes.RAST.CDS.1119

4. sedoheptulose 7 phosphate D glyceraldehyde 3 phosphate glyceronetransferase, EC 2.2.1.2
   Glyceraldehyde3-phosphate + Sedoheptulose7-phosphate <=> D-fructose-6-phosphate + D-Erythrose4-phosphate  (cytosol_0)
   Genes: Streptococcus_criceti_MAG_01__testmultiplegenomes.RAST.CDS.751

5. Sedoheptulose 7 phosphate D glyceraldehyde 3 phosphate glycolaldehyde transferase, EC 2.2.1.1
   Glyceraldehyde3-phosphate + Sedoheptulose7-phosphate <=> ribose-5-phosphate + D-Xylulose5-phosphate  (cytosol_0)
   Genes: Streptococcus_criceti_MAG_01__testmultiplegenomes.RAST.CDS.749

6. D ribose 5 phosphate aldose ketose isomerase, EC 5.3.1.6
   ribose-5-phosphate <=> D-Ribulose5-phosphate  (cytosol_0)
   Genes: Streptococcus_criceti_MAG_01__testmultiplegenomes.RAST.CDS.1124 or Streptococcus_criceti_MAG_01__testmultiplegenomes.RAST.CDS.1956

7. D-Ribulose-5-phosphate 3-epimerase, EC 5.1.3.1
   D-Ribulose5-phosphate <=> D-Xylulose5-phosphate  (cytosol_0)
   Genes: Streptococcus_criceti_MAG_01__testmultiplegenomes.RAST.CDS.1125 or Streptococcus_criceti_MAG_01__testmultiplegenomes.RAST.CDS.2240

8. D Xylulose 5 phosphate D glyceraldehyde 3 phosphate lyase adding phosphate acetyl phosphate forming, EC 4.1.2.22, 4.1.2.9
   Phosphate + D-Xylulose5-phosphate => H2O + Glyceraldehyde3-phosphate + Acetylphosphate  (cytosol_0)
   Genes: Streptococcus_criceti_MAG_01__testmultiplegenomes.RAST.CDS.456 or Streptococcus_criceti_MAG_01__testmultiplegenomes.RAST.CDS.913

9. ATP D ribose 5 phosphate diphosphotransferase, EC 2.7.6.1
   ATP + ribose-5-phosphate <=> AMP + H+ + PRPP  (cytosol_0)
   Genes: Streptococcus_criceti_MAG_01__testmultiplegenomes.RAST.CDS.2053 or Streptococcus_criceti_MAG_01__testmultiplegenomes.RAST.CDS.134

10. D-Ribose 1,5-phosphomutase, EC 5.4.2.2, 5.4.2.7
   Ribose 1-phosphate <=> ribose-5-phosphate  (cytosol_0)
   Genes: Streptococcus_criceti_MAG_01__testmultiplegenomes.RAST.CDS.1955

Subsystem: Pentose phosphate pathway